Peptide metabolism in Escherichia coli O91
Subsystem of AGORA2 Escherichia coli O91, a genome-scale metabolic model of Escherichia coli O91, version 2.01. It holds 18 reactions and 8 genes.

reaction | equation | compartment | EC | gene rule | PMID
ALAASP1c: Hydrolysis of L-alanyl-L-aspartate | L-alanyl-L-aspartate + H2O <=> L-alanine + L-aspartate | cytosol | 3.4.11.23 | I120_RS0106800 or I120_RS0113180 or I120_RS0100915 or I120_RS0106125 or I120_RS0117730 or I120_RS0120425 or I120_RS0100210 or (I120_RS0112845 or I120_RS0120425) | -
ALAGLN1c: Hydrolysis of L-alanyl-L-glutamine | L-alanyl-L-glutamine + H2O <=> L-alanine + L-glutamine | cytosol | 3.4.11.23 | I120_RS0106800 or I120_RS0113180 or I120_RS0100915 or I120_RS0106125 or I120_RS0117730 or I120_RS0120425 or I120_RS0100210 or (I120_RS0120425 or I120_RS0112845) | -
ALAGLU1c: Hydrolysis of L-alanyl-L-glutamate | L-alanyl-L-glutamate + H2O <=> L-alanine + L-glutamate | cytosol | 3.4.11.23 | I120_RS0106800 or I120_RS0113180 or I120_RS0100915 or I120_RS0106125 or I120_RS0117730 or I120_RS0120425 or I120_RS0100210 or (I120_RS0112845 or I120_RS0120425) | -
ALAGLY1c: Hydrolysis of L-alanylglycine | L-alanylglycine + H2O <=> L-alanine + Glycine | cytosol | 3.4.11.23 | I120_RS0106800 or I120_RS0113180 or I120_RS0100915 or I120_RS0106125 or I120_RS0117730 or I120_RS0120425 or I120_RS0100210 or (I120_RS0120425 or I120_RS0112845) | -
ALAHIS1c: Hydrolysis of L-alanyl-L-histidine | L-alanyl-L-histidine + H2O <=> L-alanine + L-histidine | cytosol | 3.4.11.23 | I120_RS0106800 or I120_RS0113180 or I120_RS0100915 or I120_RS0106125 or I120_RS0117730 or I120_RS0120425 or I120_RS0100210 or (I120_RS0112845 or I120_RS0120425) | -
ALALEU1c: Hydrolysis of L-alanyl-L-leucine | L-alanyl-L-leucine + H2O <=> L-alanine + L-leucine | cytosol | 3.4.11.23 | I120_RS0106800 or I120_RS0113180 or I120_RS0100915 or I120_RS0106125 or I120_RS0117730 or I120_RS0120425 or I120_RS0100210 or (I120_RS0112845 or I120_RS0120425) | -
ALATHR1c: Hydrolysis of L-alanyl-L-threonine | L-alanyl-L-threonine + H2O <=> L-alanine + L-threonine | cytosol | 3.4.11.23 | I120_RS0106800 or I120_RS0113180 or I120_RS0100915 or I120_RS0106125 or I120_RS0117730 or I120_RS0120425 or I120_RS0100210 or (I120_RS0120425 or I120_RS0112845) | -
METALA1c: Hydrolysis of L-methionyl-L-alanine | H2O + L-methionyl-L-alanine <=> L-alanine + L-methionine | cytosol | 3.4.11.23 | I120_RS0106800 or I120_RS0113180 or I120_RS0100915 or I120_RS0106125 or I120_RS0117730 or I120_RS0120425 or I120_RS0100210 or (I120_RS0112845 or I120_RS0120425) | -
GLYMET1c: Hydrolysis of Glycyl-L-methionine | Glycyl-L-methionine + H2O <=> Glycine + L-methionine | cytosol | 3.4.11.23 | I120_RS0106800 or I120_RS0113180 or I120_RS0100915 or I120_RS0106125 or I120_RS0117730 or I120_RS0120425 or I120_RS0100210 or (I120_RS0112845 or I120_RS0120425) | -
GLYASN1c: Hydrolysis of Glycyl-L-asparagine | Glycyl-L-asparagine + H2O <=> L-asparagine + Glycine | cytosol | 3.4.11.23 | I120_RS0106800 or I120_RS0113180 or I120_RS0100915 or I120_RS0106125 or I120_RS0117730 or I120_RS0120425 or I120_RS0100210 or (I120_RS0112845 or I120_RS0120425) | -
GLYASP1c: Hydrolysis of Glycyl-L-aspartate | Glycyl-L-aspartate + H2O <=> L-aspartate + Glycine | cytosol | 3.4.11.23 | I120_RS0106800 or I120_RS0113180 or I120_RS0100915 or I120_RS0106125 or I120_RS0117730 or I120_RS0120425 or I120_RS0100210 or (I120_RS0120425 or I120_RS0112845) | -
GLYGLN1c: Hydrolysis of Glycyl-L-glutamine | Glycyl-L-glutamine + H2O <=> L-glutamine + Glycine | cytosol | 3.4.11.23 | I120_RS0106800 or I120_RS0113180 or I120_RS0100915 or I120_RS0106125 or I120_RS0117730 or I120_RS0120425 or I120_RS0100210 or (I120_RS0112845 or I120_RS0120425) | -
GLYGLU1c: Hydrolysis of Glycyl-L-glutamate | Glycyl-L-glutamate + H2O <=> L-glutamate + Glycine | cytosol | 3.4.11.23 | I120_RS0106800 or I120_RS0113180 or I120_RS0100915 or I120_RS0106125 or I120_RS0117730 or I120_RS0120425 or I120_RS0100210 or (I120_RS0112845 or I120_RS0120425) | -
GLYLEUHYDROc: Hydrolysis of Glycylleucine | Glycylleucine + H2O <=> Glycine + L-leucine | cytosol | 3.4.11.2 | I120_RS0106800 or I120_RS0113180 or I120_RS0100915 or I120_RS0106125 or I120_RS0117730 or I120_RS0120425 or I120_RS0100210 or (I120_RS0112845 or I120_RS0120425) | -
GLYPHEHYc: Hydrolysis of Glycylphenylalanine | Glycylphenylalanine + H2O <=> Glycine + L-phenylalanine | cytosol | 3.4.11.2 | I120_RS0106800 or I120_RS0113180 or I120_RS0100915 or I120_RS0106125 or I120_RS0117730 or I120_RS0120425 or I120_RS0100210 or (I120_RS0120425 or I120_RS0112845) | -
GLYPROPRO1c: Hydrolysis of Prolylglycine | Glycylproline + H2O <=> Glycine + L-proline | cytosol | 3.4.13.18 | I120_RS0106800 or I120_RS0113180 or I120_RS0100915 or I120_RS0106125 or I120_RS0117730 or I120_RS0120425 or I120_RS0100210 or (I120_RS0112845 or I120_RS0120425) | -
GLYTYR1c: Hydrolysis of Glycyl-L-tyrosine | Glycyl-L-tyrosine + H2O <=> Glycine + L-tyrosine | cytosol | 3.4.11.23 | I120_RS0106800 or I120_RS0113180 or I120_RS0100915 or I120_RS0106125 or I120_RS0117730 or I120_RS0120425 or I120_RS0100210 or (I120_RS0112845 or I120_RS0120425) | -
AMPTASEGC: Gly-Cys aminopeptidase | Gly-Cys + H2O => L-cysteine + Glycine | cytosol | - | I120_RS0106800 or I120_RS0113180 or I120_RS0100915 or I120_RS0106125 or I120_RS0117730 or I120_RS0120425 or I120_RS0100210 or (I120_RS0112845 or I120_RS0120425) | -

Genes: I120_RS0106800, I120_RS0113180, I120_RS0100915, I120_RS0106125, I120_RS0117730, I120_RS0120425, I120_RS0100210, I120_RS0112845